output_orthofinder_from_ec042 (PaulineGHG/aucomana): bacterial bioluminescence
Organism: an organism or community that the file does not name
3 reactions and 4 genes.

- FMN + NAD(P)H + 2 H+ -> FMNH2 + NAD(P)+ in the cytosol. FMN reductase (sulfate starvation-induced protein, encoded by (c4791) or (c1080) or (c4636) or (c1144).
- FMN + NADPH + 2 H+ -> FMNH2 + NADP+ in the cytosol. FMN reductase (sulfate starvation-induced protein, encoded by (c4791) or (c1080) or (c4636) or (c1144).
- FMN + NADH + 2 H+ -> FMNH2 + NAD+ in the cytosol. putative flavin reductase (pyrimidine utilization protein F), encoded by c1144.